Nucleotide salvage pathway in Streptococcus agalactiae LMG 15083
Subsystem of AGORA2 Streptococcus agalactiae LMG 15083, a genome-scale metabolic model of Streptococcus agalactiae LMG 15083, version 2.01. It holds 4 reactions and 8 genes.

reaction | equation | compartment | EC | gene rule | PMID
ADPT: Adenine Phosphoribosyltransferase | Adenine + 5-Phospho-alpha-D-ribose 1-diphosphate → AMP + Diphosphate | cytosol | 2.4.2.7, 2.4.2.8 | SAG0082_RS0105925 or WP_000365344.1 | -
GUAPRT: Guanine Phosphoribosyltransferase | Guanine + 5-Phospho-alpha-D-ribose 1-diphosphate → GMP + Diphosphate | cytosol | 2.4.2.22, 2.4.2.7, 2.4.2.8 | SAG0082_RS0109195 or hpt [WP_000892188.1] | -
HXPRT: Hypoxanthine Phosphoribosyltransferase (Hypoxanthine) | Hypoxanthine + 5-Phospho-alpha-D-ribose 1-diphosphate → IMP + Diphosphate | cytosol | 2.4.2.8 | hpt [WP_000892188.1] or SAG0082_RS0109195 | -
UPPRT: uracil phosphoribosyltransferase | 5-Phospho-alpha-D-ribose 1-diphosphate + uracil → Diphosphate + UMP | cytosol | 2.4.2.9 | SAG0082_RS0100415 and (upp [WP_000514490.1] or SAG0082_RS0100415 or SAG0082_RS0107190 or QOR44_RS02145 [WP_000156042.1]) | -

Genes: SAG0082_RS0105925, WP_000365344.1, SAG0082_RS0109195, hpt, SAG0082_RS0100415, upp, SAG0082_RS0107190, QOR44_RS02145